One subsystem of Path2Models BMID000000141128, a genome-scale metabolic model of Pantoea sp. (strain At-9b): 7 reactions and 19 genes.
The model assigns no subsystems; reactions are grouped by the KEGG pathway of their KEGG reaction, so a group may be only a fragment of its pathway. Arrows are two-way because the pipeline did not curate directions.

1. R03898, EC 4.2.1.35
   H2O + citraconate(2-) <-> D-erythro-3-methylmalate(2-)  (intracellular)
   Genes: Pat9b_0647 or Pat9b_0648

2. (2R,3S)-3-methylmalate:NAD+ oxidoreductase, EC 1.1.1.85, 1.1.1.n5
   NADH(2-) + CO(2) + 2-oxobutanoate <-> D-erythro-3-methylmalate(2-) + NAD(+)  (intracellular)
   Genes: Pat9b_0649

3. (R)-2-Methylmalate hydro-lyase, EC 4.2.1.35
   H2O + citraconate(2-) <-> D-citramalate(2-)  (intracellular)
   Genes: Pat9b_0647 or Pat9b_0648

4. pyruvate:pyruvate acetaldehydetransferase (decarboxylating), EC 2.2.1.6, 4.1.3.18
   H(+) + 2 pyruvate <-> CO(2) + 2-acetyllactate  (intracellular)
   Genes: Pat9b_0651 or Pat9b_0652 or Pat9b_3839 or Pat9b_3840 or Pat9b_4831 or MetaCyc_GI0L_4989_MONOMER or MetaCyc_GI0L_677_MONOMER or MetaCyc_GI0L_3934_MONOMER or MetaCyc_GI0L_3935_MONOMER or MetaCyc_GI0L_678_MONOMER

5. 2-Acetolactate carboxy-lyase, EC 4.1.1.5
   H(+) + 2-acetyllactate <-> CO(2) + (R)-acetoin  (intracellular)
   Genes: Pat9b_4830 or MetaCyc_GI0L_4988_MONOMER

6. 4-hydroxy-4-methyl-2-oxoglutarate pyruvate-lyase (pyruvate-forming), EC 4.1.3.17
   2 pyruvate <-> 4-hydroxy-4-methyl-2-oxoglutarate(2-)  (intracellular)
   Genes: Pat9b_5775 or MetaCyc_GI0L_4752_MONOMER

7. Itaconate:CoA ligase (ADP-forming), EC 6.2.1.5
   CoA + itaconate(2-) + ATP <-> itaconyl-CoA(5-) + ADP + phosphate  (intracellular)
   Genes: Pat9b_1117 or Pat9b_1118

Subsystem: C5-Branched dibasic acid metabolism